A KEGG organism pathway
Organism: Flavisolibacter ginsenosidimutans (Prokaryotes > Bacteria > Bacteroidota > Flavisolibacter)
The steps and any description are KEGG's general ones. This genome's genes are matched to them by orthology.

Reaction sequence 1
1) IMP => Xanthosine 5'-phosphate. IMP + NAD+ + H2O <=> Xanthosine 5'-phosphate + NADH + H+ (R01130, EC 1.1.1.205). Catalysed by IMP dehydrogenase: guaB (FSB75_13550).
2) Xanthosine 5'-phosphate => GMP. ATP + Xanthosine 5'-phosphate + Ammonia <=> AMP + Diphosphate + GMP (R01230, EC 6.3.5.2). Catalysed by GMP synthase (glutamine-hydrolysing): guaA (FSB75_19840). Alternatively: ATP + Xanthosine 5'-phosphate + L-Glutamine + H2O <=> AMP + Diphosphate + GMP + L-Glutamate (R01231, EC 6.3.5.2). Catalysed by GMP synthase (glutamine-hydrolysing): guaA.
3) GMP <=> GDP. ATP + GMP <=> ADP + GDP (R00332, EC 2.7.4.8). Catalysed by guanylate kinase: FSB75_14045.
4) GDP <=> GTP. ATP + GDP <=> ADP + GTP (R00330, EC 2.7.4.6). Catalysed by nucleoside-diphosphate kinase: FSB75_04205.

Reaction sequence 2
1) UMP <=> UDP. ATP + UMP <=> ADP + UDP (R00158, EC 2.7.4.22). Catalysed by uridylate kinase: FSB75_13905.
2) UDP <=> UTP. ATP + UDP <=> ADP + UTP (R00156, EC 2.7.4.6). Catalysed by nucleoside-diphosphate kinase: FSB75_04205.
3) UTP => CTP. ATP + UTP + Ammonia <=> ADP + Orthophosphate + CTP (R00571, EC 6.3.4.2). Catalysed by CTP synthase: FSB75_21390. Alternatively: ATP + UTP + L-Glutamine + H2O <=> ADP + Orthophosphate + CTP + L-Glutamate (R00573, EC 6.3.4.2). Catalysed by CTP synthase: FSB75_21390.
4) CTP <=> CDP. ATP + CDP <=> ADP + CTP (R00570, EC 2.7.4.6). Catalysed by nucleoside-diphosphate kinase: FSB75_04205.

Reaction sequence 3
1) IMP => N6-(1,2-Dicarboxyethyl)-AMP. GTP + IMP + L-Aspartate <=> GDP + Orthophosphate + N6-(1,2-Dicarboxyethyl)-AMP (R01135, EC 6.3.4.4). Catalysed by adenylosuccinate synthase: FSB75_12155, FSB75_19980.
2) N6-(1,2-Dicarboxyethyl)-AMP => AMP. N6-(1,2-Dicarboxyethyl)-AMP <=> Fumarate + AMP (R01083, EC 4.3.2.2). Catalysed by adenylosuccinate lyase: purB (FSB75_02185).
3) AMP <=> ADP. ATP + AMP <=> 2 ADP (R00127, EC 2.7.4.3). Catalysed by adenylate kinase: FSB75_17245.
4) ADP <=> ATP. ATP + NDP <=> ADP + Nucleoside triphosphate (R00331, EC 2.7.4.6). Catalysed by nucleoside-diphosphate kinase: FSB75_04205.

Reaction sequence 4
1) GMP => Guanosine. GMP + H2O <=> Guanosine + Orthophosphate (R01227, EC 3.1.3.5). Catalysed by 5'-nucleotidase: FSB75_19155; 5'/3'-nucleotidase: surE (FSB75_11330), surE (FSB75_15585).
2) Guanosine <=> Guanine. Guanosine + Orthophosphate <=> Guanine + alpha-D-Ribose 1-phosphate (R02147, EC 2.4.2.1). Catalysed by purine-nucleoside phosphorylase: FSB75_20255.
3) Guanine => Xanthine. Guanine + H2O <=> Xanthine + Ammonia (R01676, EC 3.5.4.3). Catalysed by guanine deaminase: FSB75_08445.
4) Xanthine => Urate. Xanthine + NAD+ + H2O <=> Urate + NADH + H+ (R02103, EC 1.17.1.4). Catalysed by xanthine dehydrogenase YagR molybdenum-binding subunit: FSB75_14665; xanthine dehydrogenase YagS FAD-binding subunit: FSB75_14670; xanthine dehydrogenase small subunit: FSB75_19555; xanthine dehydrogenase large subunit: FSB75_19565; xanthine dehydrogenase YagT iron-sulfur-binding subunit: FSB75_14675.

Reaction sequence 5
1) ADP => dADP. dADP + Thioredoxin disulfide + H2O <=> Thioredoxin + ADP (R02017, EC 1.17.4.1). Catalysed by ribonucleoside-diphosphate reductase alpha chain: FSB75_09485.
2) dADP <=> dATP. ATP + dADP <=> ADP + dATP (R01137, EC 2.7.4.6). Catalysed by nucleoside-diphosphate kinase: FSB75_04205.
3) New starting compound: GDP => dGDP. dGDP + Thioredoxin disulfide + H2O <=> GDP + Thioredoxin (R02019, EC 1.17.4.1). Catalysed by ribonucleoside-diphosphate reductase alpha chain: FSB75_09485.
4) dGDP <=> dGTP. ATP + dGDP <=> ADP + dGTP (R01857, EC 2.7.4.6). Catalysed by nucleoside-diphosphate kinase: FSB75_04205.
5) New starting compound: CDP => dCDP. dCDP + Thioredoxin disulfide + H2O <=> Thioredoxin + CDP (R02024, EC 1.17.4.1). Catalysed by ribonucleoside-diphosphate reductase alpha chain: FSB75_09485.
6) dCDP <=> dCTP. ATP + dCDP <=> ADP + dCTP (R02326, EC 2.7.4.6). Catalysed by nucleoside-diphosphate kinase: FSB75_04205.
7) New starting compound: UDP <=> dUDP. dUDP + Thioredoxin disulfide + H2O <=> Thioredoxin + UDP (R02018, EC 1.17.4.1). Catalysed by ribonucleoside-diphosphate reductase alpha chain: FSB75_09485.
8) dUDP <=> dUTP. ATP + dUDP <=> ADP + dUTP (R02331, EC 2.7.4.6). Catalysed by nucleoside-diphosphate kinase: FSB75_04205.

Reaction sequence 6 (genes listed for only part of it)
1) UDP <=> dUDP. Reaction R02018 (FSB75_09485), as in step 7 of reaction sequence 5.
2) dUDP <=> dUTP. Reaction R02331 (FSB75_04205), as in step 8 of reaction sequence 5.
3) dUTP => dUMP. dUTP + H2O <=> dUMP + Diphosphate (R02100, EC 3.6.1.23). Catalysed by dUTP diphosphatase: FSB75_08155.
4) dUMP => dTMP. dUMP + 5,10-Methylenetetrahydrofolate <=> Dihydrofolate + dTMP (R02101, EC 2.1.1.45). Catalysed by thymidylate synthase: FSB75_09915.
5) dTMP => dTDP. Reaction R02094. No gene is listed for this step.
6) dTDP <=> dTTP. ATP + dTDP <=> ADP + dTTP (R02093, EC 2.7.4.6). Catalysed by nucleoside-diphosphate kinase: FSB75_04205.

Reaction sequence 7 (genes listed for only part of it)
1) AMP => IMP. Reaction R00181. No gene is listed for this step.
2) IMP => Inosine. IMP + H2O <=> Inosine + Orthophosphate (R01126, EC 3.1.3.5). Catalysed by 5'-nucleotidase: FSB75_19155; 5'/3'-nucleotidase: surE.
3) From the substrate of step 1: AMP => Adenosine. AMP + H2O <=> Adenosine + Orthophosphate (R00183, EC 3.1.3.5). Catalysed by 5'-nucleotidase: FSB75_19155; 5'/3'-nucleotidase: surE.
4) Adenosine => Inosine. Reaction R01560. No gene is listed for this step.
5) Inosine <=> Hypoxanthine. Inosine + Orthophosphate <=> Hypoxanthine + alpha-D-Ribose 1-phosphate (R01863, EC 2.4.2.1). Catalysed by purine-nucleoside phosphorylase: FSB75_20255.
6) Hypoxanthine => Xanthine. Hypoxanthine + NAD+ + H2O <=> Xanthine + NADH + H+ (R01768, EC 1.17.1.4). Catalysed by xanthine dehydrogenase YagR molybdenum-binding subunit: FSB75_14665; xanthine dehydrogenase YagS FAD-binding subunit: FSB75_14670; xanthine dehydrogenase small subunit: FSB75_19555; xanthine dehydrogenase large subunit: FSB75_19565; xanthine dehydrogenase YagT iron-sulfur-binding subunit: FSB75_14675.
7) Xanthine => Urate. Reaction R02103 (FSB75_14665, FSB75_14670, FSB75_19555, FSB75_19565, FSB75_14675), as in step 4 of reaction sequence 4.

Further reactions
* AMP => Adenine. AMP + H2O <=> Adenine + D-Ribose 5-phosphate (R00182, EC 3.2.2.4). Catalysed by AMP nucleosidase: FSB75_05455.
* Adenine => Hypoxanthine. Adenine + H2O <=> Hypoxanthine + Ammonia (R01244, EC 3.5.4.2). Catalysed by adenine deaminase: ade (FSB75_19925).
* Hypoxanthine => IMP. IMP + Diphosphate <=> Hypoxanthine + 5-Phospho-alpha-D-ribose 1-diphosphate (R01132, EC 2.4.2.8). Catalysed by hypoxanthine phosphoribosyltransferase: hpt (FSB75_11610).
* dGMP => Deoxyguanosine. dGMP + H2O <=> Deoxyguanosine + Orthophosphate (R01968, EC 3.1.3.5). Catalysed by 5'-nucleotidase: FSB75_19155; 5'/3'-nucleotidase: surE.
* Deoxyguanosine <=> Guanine. Deoxyguanosine + Orthophosphate <=> Guanine + 2-Deoxy-D-ribose 1-phosphate (R01969, EC 2.4.2.1). Catalysed by purine-nucleoside phosphorylase: FSB75_20255.
* Guanine => GMP. GMP + Diphosphate <=> Guanine + 5-Phospho-alpha-D-ribose 1-diphosphate (R01229, EC 2.4.2.8). Catalysed by hypoxanthine phosphoribosyltransferase: hpt.
* dGMP <=> dGDP. ATP + dGMP <=> ADP + dGDP (R02090, EC 2.7.4.8). Catalysed by guanylate kinase: FSB75_14045.
* Uracil => UMP. UMP + Diphosphate <=> Uracil + 5-Phospho-alpha-D-ribose 1-diphosphate (R00966, EC 2.4.2.9). Catalysed by uracil phosphoribosyltransferase: FSB75_19915; pyrimidine operon attenuation protein / uracil phosphoribosyltransferase: pyrR (FSB75_01785), FSB75_02460.
* UMP => Uridine. UMP + H2O <=> Uridine + Orthophosphate (R00963, EC 3.1.3.5). Catalysed by 5'-nucleotidase: FSB75_19155; 5'/3'-nucleotidase: surE.
* Uridine <=> Uracil. Uridine + Orthophosphate <=> Uracil + alpha-D-Ribose 1-phosphate (R01876, EC 2.4.2.3). Catalysed by uridine phosphorylase: FSB75_03845.
* CMP => Cytidine. CMP + H2O <=> Cytidine + Orthophosphate (R00511, EC 3.1.3.5). Catalysed by 5'-nucleotidase: FSB75_19155; 5'/3'-nucleotidase: surE.
* CMP <=> CDP. ATP + CMP <=> ADP + CDP (R00512, EC 2.7.4.25). Catalysed by CMP/dCMP kinase: FSB75_09150.
* Cytidine => Uridine. Cytidine + H2O <=> Uridine + Ammonia (R01878, EC 3.5.4.5). Catalysed by cytidine deaminase: FSB75_03740.
* dUMP => Deoxyuridine. dUMP + H2O <=> Deoxyuridine + Orthophosphate (R02102, EC 3.1.3.5). Catalysed by 5'-nucleotidase: FSB75_19155; 5'/3'-nucleotidase: surE.
* Deoxyuridine => dUMP. ATP + Deoxyuridine <=> ADP + dUMP (R02099, EC 2.7.1.21). Catalysed by thymidine kinase: FSB75_06820.
* dCMP => Deoxycytidine. dCMP + H2O <=> Deoxycytidine + Orthophosphate (R01664, EC 3.1.3.5). Catalysed by 5'-nucleotidase: FSB75_19155; 5'/3'-nucleotidase: surE.
* Deoxycytidine => dCMP. ATP + Deoxycytidine <=> ADP + dCMP (R01666, EC 2.7.1.74). Catalysed by deoxyadenosine/deoxycytidine kinase: FSB75_06550.
* dCMP <=> dCDP. ATP + dCMP <=> ADP + dCDP (R01665, EC 2.7.4.25). Catalysed by CMP/dCMP kinase: FSB75_09150.
* Deoxycytidine => Deoxyuridine. Deoxycytidine + H2O <=> Deoxyuridine + Ammonia (R02485, EC 3.5.4.5). Catalysed by cytidine deaminase: FSB75_03740.
* dCTP => dUTP. dCTP + H2O <=> dUTP + Ammonia (R02325, EC 3.5.4.13). Catalysed by dCTP deaminase: FSB75_08530.
* dTMP => Thymidine. dTMP + H2O <=> Thymidine + Orthophosphate (R01569, EC 3.1.3.5). Catalysed by 5'-nucleotidase: FSB75_19155; 5'/3'-nucleotidase: surE.
* Thymidine => dTMP. ATP + Thymidine <=> ADP + dTMP (R01567, EC 2.7.1.21). Catalysed by thymidine kinase: FSB75_06820.
* dTTP => dTMP. dTTP + H2O <=> dTMP + Diphosphate (R11323, EC 3.6.1.-). Catalysed by nucleoside triphosphate pyrophosphatase: maf (FSB75_03220).
* Adenosine <=> Adenine. Adenosine + Orthophosphate <=> Adenine + alpha-D-Ribose 1-phosphate (R01561, EC 2.4.2.1). Catalysed by purine-nucleoside phosphorylase: FSB75_20255.
* Xanthine => Xanthosine 5'-phosphate. Xanthosine 5'-phosphate + Diphosphate <=> Xanthine + 5-Phospho-alpha-D-ribose 1-diphosphate (R02142, EC 2.4.2.8). Catalysed by hypoxanthine phosphoribosyltransferase: hpt.
* Xanthosine 5'-phosphate => Xanthosine. Xanthosine 5'-phosphate + H2O <=> Xanthosine + Orthophosphate (R02719, EC 3.1.3.5). Catalysed by 5'-nucleotidase: FSB75_19155; 5'/3'-nucleotidase: surE.
* Xanthosine <=> Xanthine. Xanthosine + Orthophosphate <=> Xanthine + alpha-D-Ribose 1-phosphate (R02297, EC 2.4.2.1). Catalysed by purine-nucleoside phosphorylase: FSB75_20255.
* UTP => UMP. UTP + H2O <=> UMP + Diphosphate (R00662, EC 3.6.1.-). Catalysed by nucleoside triphosphate pyrophosphatase: maf.
* CTP => CMP. CTP + H2O <=> CMP + Diphosphate (R00515, EC 3.6.1.-). Catalysed by nucleoside triphosphate pyrophosphatase: maf.
* XTP => Xanthosine 5'-phosphate. XTP + H2O <=> Xanthosine 5'-phosphate + Diphosphate (R02720, EC 3.6.1.66). Catalysed by XTP/dITP diphosphohydrolase: rdgB (FSB75_08890).
* dIDP <=> dITP. ATP + dIDP <=> ADP + dITP (R03530, EC 2.7.4.6). Catalysed by nucleoside-diphosphate kinase: FSB75_04205.
* dITP => 2'-Deoxyinosine 5'-phosphate. dITP + H2O <=> 2'-Deoxyinosine 5'-phosphate + Diphosphate (R03531, EC 3.6.1.66). Catalysed by XTP/dITP diphosphohydrolase: rdgB.
* 2'-Deoxyinosine 5'-phosphate => Deoxyinosine. 2'-Deoxyinosine 5'-phosphate + H2O <=> Deoxyinosine + Orthophosphate (R12958, EC 3.1.3.5). Catalysed by 5'-nucleotidase: FSB75_19155; 5'/3'-nucleotidase: surE.
* Deoxyinosine <=> Hypoxanthine. Deoxyinosine + Orthophosphate <=> Hypoxanthine + 2-Deoxy-D-ribose 1-phosphate (R02748, EC 2.4.2.1). Catalysed by purine-nucleoside phosphorylase: FSB75_20255.
* IDP <=> ITP. ATP + IDP <=> ADP + ITP (R00722, EC 2.7.4.6). Catalysed by nucleoside-diphosphate kinase: FSB75_04205.
* dAMP <=> dADP. ATP + dAMP <=> ADP + dADP (R01547, EC 2.7.4.3). Catalysed by adenylate kinase: FSB75_17245.
* dAMP => Deoxyadenosine. dAMP + H2O <=> Deoxyadenosine + Orthophosphate (R02088, EC 3.1.3.5). Catalysed by 5'-nucleotidase: FSB75_19155; 5'/3'-nucleotidase: surE.
* Deoxyadenosine => dAMP. ATP + Deoxyadenosine <=> ADP + dAMP (R02089, EC 2.7.1.76). Catalysed by deoxyadenosine/deoxycytidine kinase: FSB75_06550.
* Deoxyadenosine <=> Adenine. Deoxyadenosine + Orthophosphate <=> Adenine + 2-Deoxy-D-ribose 1-phosphate (R02557, EC 2.4.2.1). Catalysed by purine-nucleoside phosphorylase: FSB75_20255.

Name of this pathway: Nucleotide metabolism - Flavisolibacter ginsenosidimutans
KEGG pathway fgg01232
Class: Pathway map

Modules complete in this genome
* Adenine ribonucleotide biosynthesis, IMP => ADP,ATP (M00049)
* Guanine ribonucleotide biosynthesis, IMP => GDP,GTP (M00050)
* Pyrimidine ribonucleotide biosynthesis, UMP => UDP/UTP,CDP/CTP (M00052)
* Guanine ribonucleotide degradation, GMP => Urate (M00959)
